Cardiolipin Biosynthesis CL(i-14:0/18:0/i-18:0/i-18:0) (PW242042)

Organism: Homo sapiens
Category: Metabolic

Description:
Cardiolipin (CL) is an important component of the inner mitochondrial membrane where it constitutes about 20% of the total lipid composition. It is essential for the optimal function of numerous enzymes that are involved in mitochondrial energy metabolism (Wikipedia). Cardiolipin biosynthesis occurs mainly in the mitochondria, but there also exists an alternative synthesis route for CDP-diacylglycerol that takes place in the endoplasmic reticulum. This second route may supplement this pathway. All membrane-localized enzymes are coloured dark green in the image. First, dihydroxyacetone phosphate (or glycerone phosphate) from glycolysis is used by the cytosolic enzyme glycerol-3-phosphate dehydrogenase [NAD(+)] to synthesize sn-glycerol 3-phosphate. Second, the mitochondrial outer membrane enzyme glycerol-3-phosphate acyltransferase esterifies an acyl-group to the sn-1 position of sn-glycerol 3-phosphate to form 1-acyl-sn-glycerol 3-phosphate (lysophosphatidic acid or LPA). Third, the enzyme 1-acyl-sn-glycerol-3-phosphate acyltransferase converts LPA into phosphatidic acid (PA or 1,2-diacyl-sn-glycerol 3-phosphate) by esterifying an acyl-group to the sn-2 position of the glycerol backbone. PA is then transferred to the inner mitochondrial membrane to continue cardiolipin synthesis. Fourth, magnesium-dependent phosphatidate cytidylyltransferase catalyzes the conversion of PA into CDP-diacylglycerol. Fifth, CDP-diacylglycerol--glycerol-3-phosphate 3-phosphatidyltransferase synthesizes phosphatidylglycerophosphate (PGP). Sixth, phosphatidylglycerophosphatase and protein-tyrosine phosphatase dephosphorylates PGP to form phosphatidylglycerol (PG). Last, cardiolipin synthase catalyzes the synthesis of cardiolipin by transferring a phosphatidyl group from a second CDP-diacylglycerol to PG. It requires a divalent metal cation cofactor.

Proteins:
Glycerol-3-phosphate dehydrogenase [NAD(+)], cytoplasmic (GPD1, P21695); 1-Acyl-sn-glycerol-3-phosphate acyltransferase epsilon (AGPAT5, Q9NUQ2); Phosphatidate cytidylyltransferase 2 (CDS2, O95674); CDP-diacylglycerol--glycerol-3-phosphate 3-phosphatidyltransferase, mitochondrial (PGS1, Q32NB8); Phosphatidylglycerophosphatase and protein-tyrosine phosphatase 1 (PTPMT1, Q8WUK0); Cardiolipin synthase (CRLS1, Q9UJA2); Glycerol-3-phosphate acyltransferase

Genes in the diagram:
GPAM

Metabolites:
CDP-DG(i-18:0/i-18:0); Coenzyme A; Cytidine monophosphate; Cytidine triphosphate; Dihydroxyacetone phosphate; Glycerol 3-phosphate; Hydrogen Ion; Isotetradecanoyl-CoA; LysoPA(i-14:0/0:0); NAD; NADH; PG(16:0/16:0); Phosphate; Pyrophosphate; Stearoyl-CoA; Water

Reactions among these elements:
1. Dihydroxyacetone phosphate + NADH => Glycerol 3-phosphate + NAD; catalyst: Glycerol-3-phosphate dehydrogenase [NAD(+)], cytoplasmic (GPD1)
2. Isotetradecanoyl-CoA + Glycerol 3-phosphate => Coenzyme A + LysoPA(i-14:0/0:0); catalyst: Glycerol-3-phosphate acyltransferase (GPAM)

References:
PMID 16678169, PMID 21173190, PMID 22409430, PMID 18238778, PMID 16460752